One subsystem of KBase model GCF_001020985.1, a genome-scale metabolic model of Corynebacterium mustelae: 27 reactions and 25 genes.
The model file names no subsystems; reactions are grouped by the subsystem or pathway that their identifiers have in BiGG, VMH, KEGG or MetaCyc, so a group may be only a fragment of its pathway.

1. ATP:CMP phosphotransferase, EC 2.7.4.14, 2.7.4.25
   ATP + CMP + H+ <=> ADP + CDP  (cytosol)
   Genes: CMUST_RS07590

2. 2'-Deoxycytidine diphosphate:oxidized-thioredoxin 2'-oxidoreductase, EC 1.17.4.1
   CDP + trdrd => H2O + dCDP + trdox  (cytosol)
   Genes: CMUST_RS12365 and CMUST_RS12375 and CMUST_RS12380

3. ATP:dCDP phosphotransferase, EC 2.7.4.6
   ATP + dCDP <=> ADP + dCTP  (cytosol)
   Genes: CMUST_RS11920

4. ATP:dCMP phosphotransferase, EC 2.7.4.14, 2.7.4.25
   ATP + H+ + dCMP <=> ADP + dCDP  (cytosol)
   Genes: CMUST_RS07590

5. NADPH:oxidized-thioredoxin oxidoreductase, EC 1.6.4.5, 1.8.1.9
   NADPH + H+ + trdox <=> NADP + trdrd  (cytosol)
   Genes: CMUST_RS15145 and CMUST_RS06930

6. 2'-Deoxyuridine 5'-triphosphate:oxydized-thioredoxin 2'-oxidoreductase, EC 1.17.4.2
   CTP + trdrd => H2O + dCTP + trdox  (cytosol)
   Genes: CMUST_RS01960

7. 2'-Deoxyuridine 5'-triphosphate:oxydized-thioredoxin 2'-oxidoreductase, EC 1.17.4.2
   UTP + trdrd => H2O + dUTP + trdox  (cytosol)
   Genes: CMUST_RS01960

8. ATP:dUDP phosphotransferase, EC 2.7.4.6
   ATP + dUDP <=> ADP + dUTP  (cytosol)
   Genes: CMUST_RS11920

9. dUTP nucleotidohydrolase, EC 3.6.1.19, 3.6.1.23
   H2O + dUTP => PPi + 2 H+ + dUMP  (cytosol)
   Genes: CMUST_RS08735

10. 5,10-Methylenetetrahydrofolate:dUMP C-methyltransferase, EC 2.1.1.45
   5-10-Methylenetetrahydrofolate + dUMP => dTMP + Dihydrofolate  (cytosol)
   Genes: CMUST_RS04715

11. ATP:dTMP phosphotransferase, EC 2.7.4.12, 2.7.4.13, 2.7.4.9
   ATP + H+ + dTMP <=> ADP + dTDP  (cytosol)
   Genes: CMUST_RS03760

12. ATP:dTDP phosphotransferase, EC 2.7.4.6
   ATP + dTDP <=> ADP + TTP  (cytosol)
   Genes: CMUST_RS11920

13. 2'-Deoxyuridine 5'-diphosphate:oxidized-thioredoxin 2'-oxidoreductase, EC 1.17.4.1
   UDP + trdrd => H2O + dUDP + trdox  (cytosol)
   Genes: CMUST_RS12365 and CMUST_RS12375 and CMUST_RS12380

14. ATP:CDP phosphotransferase, EC 2.7.4.6
   ATP + CDP <=> ADP + CTP  (cytosol)
   Genes: CMUST_RS11920

15. Orotidine-5'-phosphate:diphosphate phospho-alpha-D-ribosyl-transferase, EC 2.4.2.10
   PRPP + Orotate => PPi + H+ + Orotidylic acid  (cytosol)
   Genes: CMUST_RS13495

16. orotidine-5'-phosphate carboxy-lyase (UMP-forming), EC 4.1.1.23
   H+ + Orotidylic acid => CO2 + UMP  (cytosol)
   Genes: CMUST_RS08350

17. ATP:UMP phosphotransferase, EC 2.7.4.14, 2.7.4.22, 2.7.4.4
   ATP + H+ + UMP => ADP + UDP  (cytosol)

18. (S)-Dihydroorotate amidohydrolase, EC 3.5.2.3
   H2O + S-Dihydroorotate <=> H+ + N-Carbamoyl-L-aspartate  (cytosol)
   Genes: CMUST_RS08365

19. ITP:cytidine 5'-phosphotransferase, EC 2.7.1.48
   ITP + Cytidine <=> CMP + H+ + IDP  (cytosol)
   Genes: CMUST_RS07590

20. thymidine:phosphate deoxy-alpha-D-ribosyltransferase, EC 2.4.2.2, 2.4.2.4
   Phosphate + Thymidine <=> Thymine + deoxyribose-1-phosphate  (cytosol)
   Genes: CMUST_RS13125

21. uracil hydro-lyase (adding D-ribose 5-phosphate;pseudouridine-5'-phosphate-forming), EC 3.2.-.-, 4.2.1.70
   Uracil + ribose-5-phosphate => H2O + Pseudouridine 5'-phosphate  (cytosol)
   Genes: (CMUST_RS09100 and CMUST_RS02545) or (CMUST_RS10315 and CMUST_RS07585)

22. UMP:diphosphate phospho-alpha-D-ribosyltransferase, EC 2.4.2.9
   Uracil + PRPP => PPi + H+ + UMP  (cytosol)
   Genes: CMUST_RS08375 and CMUST_RS03230

23. hydrogen-carbonate:L-glutamine amido-ligase (ADP-forming, carbamate-phosphorylating), EC 6.3.5.5
   H2O + 2 ATP + L-Glutamine + H2CO3 => 2 ADP + Phosphate + L-Glutamate + 2 H+ + Carbamoylphosphate  (cytosol)
   Genes: CMUST_RS08355 and CMUST_RS08360

24. Carbamoyl-phosphate:L-aspartate carbamoyltransferase, EC 2.1.3.2
   L-Aspartate + Carbamoylphosphate => Phosphate + H+ + N-Carbamoyl-L-aspartate  (cytosol)
   Genes: CMUST_RS08370

25. Deoxycytidine aminohydrolase, EC 3.5.4.14, 3.5.4.5
   H2O + H+ + Deoxycytidine => NH3 + Deoxyuridine  (cytosol)
   Genes: CMUST_RS13130

26. Cytidine aminohydrolase, EC 3.5.4.5
   H2O + H+ + Cytidine => NH3 + Uridine  (cytosol)
   Genes: CMUST_RS13130

27. ATP:UDP phosphotransferase, EC 2.7.4.6
   ATP + UDP <=> ADP + UTP  (cytosol)
   Genes: CMUST_RS11920

Subsystem: Pyrimidine metabolism